A KEGG organism pathway
Organism: Mycolicibacterium neoaurum VKM Ac-1815D (Prokaryotes > Bacteria > Actinomycetota > Mycolicibacterium)
Projected from a reference pathway through KEGG orthologs, so not all of it need apply to this organism.

## Reactions
* 2-Amino-3-carboxymuconate semialdehyde => 2-Aminomuconate semialdehyde. 2-Amino-3-carboxymuconate semialdehyde <=> 2-Aminomuconate semialdehyde + CO2 (R04323, EC 4.1.1.45). Catalysed by aminocarboxymuconate-semialdehyde decarboxylase: D174_15990, D174_16945.
* 3-Hydroxyanthranilate => Cinnavalininate. 2 3-Hydroxyanthranilate + 4 Oxygen <=> Cinnavalininate + 2 Superoxide + 2 Hydrogen peroxide + 2 H+ (R02670, EC 1.11.1.21, 1.11.1.6). Catalysed by catalase: D174_07520, D174_07650; catalase-peroxidase: D174_01980, D174_15090.
* Indole-3-acetaldehyde => Indole-3-acetate. Indole-3-acetaldehyde + NAD+ + H2O <=> Indole-3-acetate + NADH + H+ (R02678, EC 1.2.1.3). Catalysed by aldehyde dehydrogenase (NAD+): D174_01810, D174_02920, D174_04860, D174_13780, D174_15665, D174_16375, D174_23840.
* (Indol-3-yl)acetamide => Indole-3-acetate. (Indol-3-yl)acetamide + H2O <=> Indole-3-acetate + Ammonia (R03096, EC 3.5.1.4). Catalysed by amidase: amiE (D174_03590), D174_09105, D174_11225, D174_18855, D174_26785.
* 3-Indoleacetonitrile => (Indol-3-yl)acetamide. (Indol-3-yl)acetamide <=> 3-Indoleacetonitrile + H2O (R04020, EC 4.2.1.84). Catalysed by nitrile hydratase subunit alpha: D174_04460; nitrile hydratase subunit beta: D174_04455.
* 3-Hydroxykynurenamine => 4,8-Dihydroxyquinoline. 3-Hydroxykynurenamine + Oxygen <=> 4,8-Dihydroxyquinoline + Ammonia + Hydrogen peroxide (R04907, EC 1.4.3.4). Catalysed by monoamine oxidase: D174_09385.
* 2-Oxoadipate => Glutaryl-CoA. 2-Oxoadipate + CoA + NAD+ <=> Glutaryl-CoA + CO2 + NADH + H+ (R01933, EC 1.2.1.-). Catalysed by dihydrolipoyl dehydrogenase: D174_05270; 2-oxoglutarate dehydrogenase E2 component (dihydrolipoamide succinyltransferase): D174_22015.
* Crotonoyl-CoA => (S)-3-Hydroxybutanoyl-CoA. (S)-3-Hydroxybutanoyl-CoA <=> Crotonoyl-CoA + H2O (R03026, EC 4.2.1.17). Catalysed by enoyl-CoA hydratase: D174_10420, D174_13415, D174_19695, D174_21610; 3-hydroxyacyl-CoA dehydrogenase / enoyl-CoA hydratase / 3-hydroxybutyryl-CoA epimerase: D174_23300.
* (S)-3-Hydroxybutanoyl-CoA => Acetoacetyl-CoA. (S)-3-Hydroxybutanoyl-CoA + NAD+ <=> Acetoacetyl-CoA + NADH + H+ (R01975, EC 1.1.1.35). Catalysed by 3-hydroxyacyl-CoA dehydrogenase / enoyl-CoA hydratase / 3-hydroxybutyryl-CoA epimerase: D174_23300.
* Acetoacetyl-CoA => Acetyl-CoA. 2 Acetyl-CoA <=> CoA + Acetoacetyl-CoA (R00238, EC 2.3.1.9). Catalysed by acetyl-CoA C-acetyltransferase: D174_03025, D174_08785, D174_10115, D174_15660, D174_16485, D174_16495, D174_20090, D174_21585, D174_22505, D174_22890, D174_23305, D174_24185.
* 5-Hydroxykynurenamine => 4,6-Dihydroxyquinoline. 5-Hydroxykynurenamine + H2O + Oxygen <=> 4,6-Dihydroxyquinoline + Ammonia + Hydrogen peroxide + H2O (R04908, EC 1.4.3.4). Catalysed by monoamine oxidase: D174_09385.
* Serotonin => 5-Hydroxyindoleacetaldehyde. Serotonin + H2O + Oxygen <=> 5-Hydroxyindoleacetaldehyde + Ammonia + Hydrogen peroxide (R02908, EC 1.4.3.4). Catalysed by monoamine oxidase: D174_09385.
* 5-Hydroxyindoleacetaldehyde => 5-Hydroxyindoleacetate. 5-Hydroxyindoleacetaldehyde + NAD+ + H2O <=> 5-Hydroxyindoleacetate + H+ + NADH (R04903, EC 1.2.1.3). Catalysed by aldehyde dehydrogenase (NAD+): D174_01810, D174_02920, D174_04860, D174_13780, D174_15665, D174_16375, D174_23840.
* Melatonin => 6-Hydroxymelatonin. Melatonin + [Reduced NADPH---hemoprotein reductase] + Oxygen <=> 6-Hydroxymelatonin + [Oxidized NADPH---hemoprotein reductase] + H2O (R03629, EC 1.14.14.1). Catalysed by cytochrome P450 / NADPH-cytochrome P450 reductase: D174_18475.
* Tryptamine => Indole-3-acetaldehyde. Tryptamine + H2O + Oxygen <=> Indole-3-acetaldehyde + Ammonia + Hydrogen peroxide (R02173, EC 1.4.3.4). Catalysed by monoamine oxidase: D174_09385.

Name of this pathway: Tryptophan metabolism - Mycolicibacterium neoaurum VKM Ac-1815D
KEGG pathway mne00380
Class: Metabolism > Amino acid metabolism
